One subsystem of Path2Models BMID000000140586, a genome-scale metabolic model of Haemophilus ducreyi (strain 35000HP / ATCC 700724): 14 reactions and 20 genes.
The model assigns no subsystems; reactions are grouped by the KEGG pathway of their KEGG reaction, so a group may be only a fragment of its pathway. Arrows are two-way because the pipeline did not curate directions.

- ATP + L-aspartate(1-) ⇌ 4-phosphonato-L-aspartic acid(2-) + ADP in the intracellular. ATP:L-aspartate 4-phosphotransferase (EC 2.7.2.4), encoded by HD1375 or MetaCyc_GH5F_1245_MONOMER. KEGG R00480.
- H(+) + 4-phosphonato-L-aspartic acid(2-) + NADPH ⇌ L-aspartate 4-semialdehyde + NADP(+) + phosphate in the intracellular. L-Aspartate-4-semialdehyde:NADP+ oxidoreductase (phosphorylating) (EC 1.2.1.11), encoded by HD0847 or MetaCyc_GH5F_341_MONOMER or MetaCyc_GH5F_773_MONOMER. KEGG R02291.
- pyruvate + L-aspartate 4-semialdehyde ⇌ H(+) + H2O + (4S)-4-hydroxy-2,3,4,5-tetrahydro-(2S)-dipicolinate in the intracellular. L-aspartate-4-semialdehyde hydro-lyase [adding pyruvate and cyclizing; (2S,4S)-4-hydroxy-2,3,4,5-tetrahydrodipicolinate-forming] (EC 4.3.3.-, 4.3.3.7), encoded by HD1107 or MetaCyc_GH5F_1014_MONOMER. KEGG R10147.
- H(+) + L-aspartate 4-semialdehyde + NADPH ⇌ L-homoserine zwitterion + NADP(+) in the intracellular. L-homoserine:NADP+ oxidoreductase (EC 1.1.1.3), no gene assigned. KEGG R01775.
- H(+) + NADPH + (S)-2,3-dihydrodipicolinate ⇌ (S)-2,3,4,5-tetrahydrodipicolinate(2-) + NADP(+) in the intracellular. 2,3,4,5-Tetrahydrodipicolinate:NADP+ oxidoreductase (EC 1.3.1.26), encoded by HD1398. KEGG R04199.
- H(+) + NADH(2-) + (S)-2,3-dihydrodipicolinate ⇌ (S)-2,3,4,5-tetrahydrodipicolinate(2-) + NAD(+) in the intracellular. 2,3,4,5-Tetrahydrodipicolinate:NAD+ oxidoreductase (EC 1.3.1.26), encoded by HD1398. KEGG R04198.
- H2O + (S)-2,3,4,5-tetrahydrodipicolinate(2-) + succinyl-CoA(5-) ⇌ CoA + L-2-succinylamino-6-oxoheptanedioate(3-) in the intracellular. Succinyl-CoA:2,3,4,5-tetrahydropyridine-2,6-dicarboxylate N-succinyltransferase (EC 2.3.1.117), encoded by HD0630. KEGG R04365.
- L-2-succinylamino-6-oxoheptanedioate(3-) + L-glutamate ⇌ N-(3-carboxylatopropionyl)-LL-2,6-diaminopimelate(2-) + 2-oxoglutarate in the intracellular. N-Succinyl-L-2,6-diaminoheptanedioate:2-oxoglutarate amino-transferase (EC 2.6.1.17), encoded by HD0892. KEGG R04475.
- succinate(2-) + (2S,6S)-2,6-diaminopimelic acid dizwitterion ⇌ N-(3-carboxylatopropionyl)-LL-2,6-diaminopimelate(2-) + H2O in the intracellular. N-Succinyl-LL-2,6-diaminoheptanedioate amidohydrolase (EC 3.5.1.18), encoded by HD0642 or MetaCyc_GH5F_590_MONOMER. KEGG R02734.
- H(+) + H2O + (S)-2,3,4,5-tetrahydrodipicolinate(2-) ⇌ (S)-2-amino-6-oxopimelate in the intracellular. R04336 (EC 3.5.99.-), no gene assigned. KEGG R04336.
- H(+) + UDP-N-acetylmuramoyl-L-alanyl-D-glutamyl-6-carboxy-L-lysyl-D-alanyl-D-alanine + ADP + phosphate ⇌ UDP-N-acetylmuramoyl-L-alanyl-D-gamma-glutamyl-meso-2,6-diaminoheptanedioate(4-) + ATP + D-alanyl-D-alanine in the intracellular. UDP-N-acetylmuramoyl-L-alanyl-D-glutamyl-meso-2,6-diaminoheptanedioate:D-alanyl-D-alanine ligase(ADP-forming) (EC 6.3.2.10, 6.3.2.15), encoded by HD0243 or MetaCyc_GH5F_225_MONOMER. KEGG R04617.
- H(+) + UDP-N-acetylmuramoyl-L-alanyl-D-gamma-glutamyl-meso-2,6-diaminoheptanedioate(4-) + ADP + phosphate ⇌ ATP + meso-2,6-diaminopimelic acid dizwitterion + UDP-N-acetylmuramoyl-L-alanyl-D-glutamate(4-) in the intracellular. UDP-N-acetylmuramoyl-L-alanyl-D-glutamate:(L)-meso-2,6-diaminoheptanedioate gamma-ligase (ADP-forming) (EC 6.3.2.13), encoded by HD0242 or MetaCyc_GH5F_224_MONOMER. KEGG R02788.
- (2S,6S)-2,6-diaminopimelic acid dizwitterion ⇌ meso-2,6-diaminopimelic acid dizwitterion in the intracellular. LL-2,6-Diaminoheptanedioate 2-epimerase (EC 5.1.1.7), encoded by HD0026 or MetaCyc_GH5F_31_MONOMER. KEGG R02735.
- H(+) + meso-2,6-diaminopimelic acid dizwitterion ⇌ CO(2) + L-lysinium(1+) in the intracellular. meso-2,6-diaminoheptanedioate carboxy-lyase (L-lysine-forming) (EC 4.1.1.20), encoded by HD0036 or MetaCyc_GH5F_38_MONOMER. KEGG R00451.

Subsystem: Lysine biosynthesis